AGORA2 Comamonas testosteroni S44: Histidine metabolism
Organism: Comamonas testosteroni S44
18 reactions and 19 genes.

- ATP + 5-Phospho-alpha-D-ribose 1-diphosphate → Diphosphate + 1-(5-Phosphoribosyl)-ATP in the cytosol. ATP phosphoribosyltransferase (EC 2.4.2.17), encoded by 563045.3.1365_2.peg or 563045.3.553_1.peg.
- Water + 1-(5-Phosphoribosyl)-ATP → proton + Diphosphate + 1-(5-Phosphoribosyl)-AMP in the cytosol. phosphoribosyl-ATP pyrophosphatase (EC 3.6.1.31), encoded by 563045.3.574_4.peg.
- Water + 1-(5-Phosphoribosyl)-AMP → 1-(5-Phosphoribosyl)-5-[(5-phosphoribosylamino)methylideneamino]imidazole-4-carboxamide in the cytosol. phosphoribosyl-AMP cyclohydrolase (EC 3.5.4.19), encoded by 563045.3.573_5.peg.
- 1-(5-Phosphoribosyl)-5-[(5-phosphoribosylamino)methylideneamino]imidazole-4-carboxamide ⇌ 5-[(5-phospho-1-deoxyribulos-1-ylamino)methylideneamino]-1-(5-phosphoribosyl)imidazole-4-carboxamide in the cytosol. 1-(5-phosphoribosyl)-5-[(5-phosphoribosylamino)methylideneamino)imidazole-4-carboxamide isomerase (EC 5.3.1.16), encoded by 563045.3.562_6.peg.
- L-glutamine + 5-[(5-phospho-1-deoxyribulos-1-ylamino)methylideneamino]-1-(5-phosphoribosyl)imidazole-4-carboxamide → 5-Amino-1-(5-Phospho-D-ribosyl)imidazole-4-carboxamide + D-erythro-1-(Imidazol-4-yl)glycerol 3-phosphate + L-glutamate + proton in the cytosol. Imidazole-glycerol-3-phosphate synthase (EC 2.4.2.-), encoded by 563045.3.561_7.peg.
- D-erythro-1-(Imidazol-4-yl)glycerol 3-phosphate → Water + 3-(Imidazol-4-yl)-2-oxopropyl phosphate in the cytosol. imidazoleglycerol-phosphate dehydratase (EC 4.2.1.19), encoded by 563045.3.560_8.peg.
- 2-Oxoglutarate + L-Histidinol phosphate ⇌ L-glutamate + 3-(Imidazol-4-yl)-2-oxopropyl phosphate in the cytosol. Histidinol-phosphate aminotransferase (EC 2.6.1.9), encoded by 563045.3.4664_9.peg or 563045.3.559_9.peg.
- Water + N-Formyl-L-glutamate ⇌ Formate + L-glutamate in the cytosol. Nforglu[c] amidohydrolase (EC 3.5.1.68), encoded by CTS44_RS23020.
- Water + L-Histidinol phosphate → L-Histidinol + hydrogenphosphate in the cytosol. histidinol-phosphatase (EC 3.1.3.15), encoded by 563045.3.3488_11.peg.
- Water + L-Histidinol + 2 Nicotinamide adenine dinucleotide → 3 proton + L-histidine + 2 Nicotinamide adenine dinucleotide - reduced in the cytosol. histidinol dehydrogenase (EC 1.1.1.23), encoded by 563045.3.554_15.peg.
- L-histidine → Ammonium + Urocanate in the cytosol. Histidase (EC 4.3.1.3), encoded by CTS44_RS20810.
- Water + Urocanate → 4-Imidazolone-5-propanoate in the cytosol. Urocanase (EC 4.2.1.49), encoded by CTS44_RS20795.
- 4-Imidazolone-5-propanoate + Water → N-Formimidoyl-L-glutamate + proton in the cytosol. Imidazolonepropionase (EC 3.5.2.7), encoded by CTS44_RS23045.
- N-Formimidoyl-L-glutamate + Water + proton → Formamide + L-glutamate in the cytosol. formimidoylglutamase (EC 3.5.3.8), no gene assigned.
- N-Formimidoyl-L-glutamate + Water + proton ⇌ N-Formyl-L-glutamate + Ammonium in the cytosol. N-Formimino-L-glutamate iminohydrolase (EC 3.5.3.8), encoded by CTS44_RS23025.
- L-Histidinol + Nicotinamide adenine dinucleotide ⇌ proton + L-Histidinal + Nicotinamide adenine dinucleotide - reduced in the cytosol. L-histidinol:NAD+ oxidoreductase, encoded by CTS44_RS02735.
- Water + L-Histidinal + Nicotinamide adenine dinucleotide → 2 proton + L-histidine + Nicotinamide adenine dinucleotide - reduced in the cytosol. L-histidinal:NAD+ oxidoreductase, encoded by CTS44_RS02735.
- Water + imidazole-4-acetaldehyde + Nicotinamide adenine dinucleotide → 2 proton + imidazol-4-ylacetate + Nicotinamide adenine dinucleotide - reduced in the cytosol. Imidazole Acetaldeyde Dehydrogenase (EC 1.2.1.3), encoded by CTS44_RS22905 or CTS44_RS01335.

Genes: 563045.3.1365_2.peg, 563045.3.553_1.peg, CTS44_RS20810, 563045.3.554_15.peg, CTS44_RS02735, 563045.3.3488_11.peg, 563045.3.4664_9.peg, 563045.3.559_9.peg, 563045.3.561_7.peg, 563045.3.560_8.peg, CTS44_RS22905, CTS44_RS01335, CTS44_RS23045, CTS44_RS23025, CTS44_RS23020, 563045.3.573_5.peg, 563045.3.574_4.peg, 563045.3.562_6.peg, CTS44_RS20795